pseudomodel (karthik1290/Metrec): Lysine degradation
Organism: Pseudomonas aeruginosa PAO1
5 reactions and 6 genes.

1. S-(2-Methylbutanoyl)-dihydrolipoamide
   S-(2-Methylbutanoyl)-dihydrolipoamide + CoA → 2-Methylbutanoyl-CoA + Dihydrolipoamide  (cytoplasm or cytosol)
   Genes: sucB [PA1586]

2. S-(3-Methylbutanoyl)-dihydrolipoamide
   CoA + S-(3-Methylbutanoyl)-dihydrolipoamide → Dihydrolipoamide + Isovaleryl-CoA  (cytoplasm or cytosol)
   Genes: sucB [PA1586]

3. acetyl-CoA C-acetyltransferase, EC 2.3.1.9
   2 Acetyl-CoA → CoA + Acetoacetyl-CoA  (cytoplasm or cytosol)
   Genes: atoB [PA2001]

4. glutaryl-CoA dehydrogenase, EC 1.3.99.7
   H+ + FAD + Glutaryl-CoA → CO2 + trans-But-2-enoyl-CoA + FADH2  (cytoplasm or cytosol)
   Genes: gcdH [PA0447]

5. glycine hydroxymethyltransferase
   Acetaldehyde + Glycine → L-Threonine  (cytoplasm or cytosol)
   Genes: glyA1 [PA5415] or glyA3 [PA4602] or glyA2 [PA2444]

Genes: sucB, atoB, gcdH, glyA1, glyA3, glyA2